Results_151006_Anaerobic_0.25_iMM904_NADcorrected_1127_FTHFLm_Rintala_Anaerobic_g_m_n_c (tlawrence3/Tasmanian-Devil): Citric Acid Cycle
Organism: Saccharomyces cerevisiae S288C
15 reactions and 23 genes.
The model file names no subsystems; reactions are grouped by the subsystem or pathway that their identifiers have in BiGG, VMH, KEGG or MetaCyc, so a group may be only a fragment of its pathway.

reaction | equation | compartment | EC | gene rule | PMID
Aconitate hydratase | Citrate <=> Isocitrate | cytosol | 4.2.1.3 | ACO1 | -
R_ICDHy | Isocitrate => 2_Oxoglutarate + CO2 | cytosol | - | IDP2 | -
Fumarase | Fumarate <=> L_Malate | cytosol | 4.2.1.2 | FUM1 | -
Malate dehydrogenase | L_Malate <=> Oxaloacetate | cytosol | 1.1.1.299, 1.1.1.37 | MDH2 | -
Succinate dehydrogenase | Succinate <=> Fumarate | mitochondrion | 1.3.5.1 | (SDH3 and SDH1 and SDH2 and SHH4) or (SDH4 and SDH1 and SDH2 and SHH3) or (SDH4 and SDH9 and SDH3 and SDH2) or (SDH4 and SDH3 and SDH1 and SDH2) | -
Fumarase  mitochondrial | Fumarate <=> L_Malate | mitochondrion | 4.2.1.2 | FUM1 | -
Malate dehydrogenase  mitochondrial | L_Malate <=> Oxaloacetate | mitochondrion | 1.1.1.299, 1.1.1.37 | MDH1 | -
Citrate synthase | Acetyl_CoA + Oxaloacetate => Citrate + Coenzyme_A | mitochondrion | 2.3.3.1, 2.3.3.16, 2.3.3.3 | CIT1 or CIT3 | -
Aconitate hydratase | Citrate <=> Isocitrate | mitochondrion | 4.2.1.3 | ACO1 or ACO2 | -
Isocitrate dehydrogenase  NAD | Isocitrate => 2_Oxoglutarate + CO2 | mitochondrion | 1.1.1.286, 1.1.1.41 | IDH1 and IDH2 | -
Oxoglutarate dehydrogenase  lipoamide | 2_Oxoglutarate + Lipoamide <=> CO2 + S_Succinyldihydrolipoamide | mitochondrion | 1.2.4.2 | KGD1 and KGD2 and LPD1 | -
Oxoglutarate dehydrogenase  dihydrolipoamide S succinyltransferase | Coenzyme_A + S_Succinyldihydrolipoamide => Dihydrolipoamide + Succinyl_CoA | mitochondrion | 2.3.1.61 | KGD1 and KGD2 and LPD1 | -
Succinate  CoA ligase  ADP forming | Coenzyme_A + Succinate <=> Succinyl_CoA | mitochondrion | 6.2.1.5 | LSC2 and LSC1 | -
Isocitrate dehydrogenase  NADP | Isocitrate => 2_Oxoglutarate + CO2 | mitochondrion | 1.1.1.42 | IDP1 | -
Succinate dehydrogenase  ubiquinone 6   mitochondrial | Ubiquinone_6 + Succinate <=> Fumarate + Ubiquinol_6 | mitochondrion | 1.3.5.1 | (SDH4 and SDH3 and SDH1 and SDH2) or (SDH3 and SDH1 and SDH2 and SHH4) or (SDH4 and SDH1 and SDH2 and SHH3) or (SDH4 and SDH9 and SDH3 and SDH2) | -